Path2Models BMID000000141726: Sulfur metabolism
Organism: Bacteroides thetaiotaomicron (strain ATCC 29148 / DSM 2079 / NCTC 10582 / E50 / VPI-5482)
8 reactions and 18 genes.
The model assigns no subsystems; reactions are grouped by the KEGG pathway of their KEGG reaction, so a group may be only a fragment of its pathway. Arrows are two-way because the pipeline did not curate directions.

1. ATP:adenylylsulfate 3'-phosphotransferase, EC 2.7.1.25
   H(+) + 3'-phosphoadenosine-5'-phosphosulfate + ADP <=> adenosine 5'-phosphosulfate + ATP  (intracellular)
   Genes: BT_0413 or BT_0411 or MetaCyc_GJXV_414_MONOMER
   KEGG R00509

2. ATP:sulfate adenylyltransferase, EC 2.7.7.4
   H(+) + ATP + sulfate <=> diphosphate(3-) + adenosine 5'-phosphosulfate  (intracellular)
   Genes: BT_0414 or BT_0415 or MetaCyc_GJXV_415_MONOMER or MetaCyc_GJXV_416_MONOMER
   KEGG R00529

3. 3'-Phospho-5'-adenylyl sulfate 3'-phosphohydrolase, EC 3.1.3.7
   H2O + 3'-phosphoadenosine-5'-phosphosulfate <=> adenosine 5'-phosphosulfate + phosphate  (intracellular)
   Genes: BT_0411 or BT_0413
   KEGG R00508

4. ADP:sulfate adenylyltransferase, EC 2.7.7.5
   H(+) + sulfate + ADP <=> adenosine 5'-phosphosulfate + phosphate  (intracellular)
   Genes: BT_0414 or BT_0415
   KEGG R00530

5. Adenylylsulfate sulfohydrolase, EC 3.6.2.1
   H2O + adenosine 5'-phosphosulfate <=> 2 H(+) + AMP + sulfate  (intracellular)
   Genes: BT_0414 or BT_0415
   KEGG R00531

6. O3-acetyl-L-serine:hydrogen-sulfide 2-amino-2-carboxyethyltransferase, EC 2.5.1.47, 2.5.1.49, 2.5.1.65, 4.2.99.8
   acetate + L-cysteine zwitterion <=> O-acetyl-L-serine zwitterion + hydrogen sulfide  (intracellular)
   Genes: BT_1852 or BT_3080 or MetaCyc_GJXV_1885_MONOMER or MetaCyc_GJXV_3144_MONOMER
   KEGG R00897

7. acetyl-CoA:L-serine O-acetyltransferase, EC 2.3.1.30
   CoA + O-acetyl-L-serine zwitterion <=> acetyl-CoA(4-) + L-serine  (intracellular)
   Genes: BT_0607 or BT_3256 or MetaCyc_GJXV_394_MONOMER or MetaCyc_GJXV_609_MONOMER or MetaCyc_GJXV_2938_MONOMER or MetaCyc_GJXV_3321_MONOMER
   KEGG R00586

8. Succinyl-CoA:L-homoserine O-succinyltransferase, EC 2.3.1.46
   CoA + O-succinyl-L-homoserinate(1-) <=> L-homoserine zwitterion + succinyl-CoA(5-)  (intracellular)
   Genes: BT_2413
   KEGG R01777